AGORA2 Bacteroides fragilis 3 1 12: Galactose metabolism
Organism: Bacteroides fragilis 3 1 12
5 reactions and 30 genes.

reaction | equation | compartment | EC | gene rule | PMID
LACZ: b-galactosidase | H2O + Lactose → D-Galactose + D-glucose | cytosol | 3.2.1.23 | 457424.5.peg.1745 or 457424.5.peg.1828 or 457424.5.peg.1834 or 457424.5.peg.2129 or (457424.5.peg.2291 and 457424.5.peg.2292) or 457424.5.peg.2579 or 457424.5.peg.2614 or 457424.5.peg.2618 or (457424.5.peg.2782 and 457424.5.peg.3435) or 457424.5.peg.328 or (457424.5.peg.3290 and 457424.5.peg.3291 and 457424.5.peg.3652 and 457424.5.peg.3653) or 457424.5.peg.395 or 457424.5.peg.398 or (457424.5.peg.4334 and 457424.5.peg.947) or 457424.5.peg.4521 or 457424.5.peg.545 or 457424.5.peg.864 | -
GALK: Galactokinase | ATP + D-Galactose → ADP + D-galactopyranose 1-phosphate + H+ | cytosol | 2.7.1.6 | 457424.5.peg.318 | -
GALT: Galactose-1-Phosphate Uridylyltransferase | D-galactopyranose 1-phosphate + H+ + UTP ⇌ Diphosphate + UDP-D-galactose(2-) | cytosol | 2.7.7.10, 2.7.7.64 | - | -
UDPG4E: UDPglucose 4-Epimerase | UDPglucose ⇌ UDP-D-galactose(2-) | cytosol | 5.1.3.2 | 457424.5.peg.1527 or 457424.5.peg.1562 or 457424.5.peg.1994 or 457424.5.peg.219 or 457424.5.peg.3668 or 457424.5.peg.480 | -
UGLT: UDPglucose-Hexose-1-Phosphate Uridylyltransferase | D-galactopyranose 1-phosphate + UDPglucose ⇌ D-Glucose 1-phosphate + UDP-D-galactose(2-) | cytosol | 2.7.7.12 | - | -